KBase model GCF_000325665.1: Oxidative Phosphorylation
Organism: Brachyspira pilosicoli P43/6/78
6 reactions and 6 genes.
The model file names no subsystems; reactions are grouped by the subsystem or pathway that their identifiers have in BiGG, VMH, KEGG or MetaCyc, so a group may be only a fragment of its pathway.

1. lactate oxidation, EC 1.1.2.3
   L-Lactate + Ubiquinone-8 → Pyruvate + Ubiquinol-8  (cytosol)
   Genes: BPP43_RS00265 and BPP43_RS06585 and BPP43_RS03355

2. NADH dehydrogenase (menaquinone-8 & 0 protons), EC 1.6.5.3
   NADH + H+ + Menaquinone 8 → NAD + Menaquinol 8  (cytosol)
   Genes: BPP43_RS01935 and BPP43_RS06660

3. Nitrate reductase (Menaquinol-8)
   2 H+ [cytosol] + Nitrate [cytosol] + Menaquinol 8 [cytosol] ⇌ H2O [cytosol] + 2 H+ [extracellular space] + Nitrite [cytosol] + Menaquinone 8 [cytosol]
   Genes: BPP43_RS01710

4. L-Lactate dehydrogenase (menaquinone), EC 1.1.2.3
   L-Lactate + Menaquinone 8 → Pyruvate + Menaquinol 8  (cytosol)
   Genes: BPP43_RS00265 and BPP43_RS06585 and BPP43_RS03355

5. quinone reductase, EC 1.6.5.2, 1.6.5.3
   NADH + H+ + 2-Demethylmenaquinone 8 → NAD + 2-Demethylmenaquinol 8  (cytosol)
   Genes: BPP43_RS01935 and BPP43_RS06660

6. NADH dehydrogenase (demethylmenaquinone-8 & 2.8 protons), EC 1.6.5.3
   NAD [cytosol] + 2.8 H+ [extracellular space] + 2-Demethylmenaquinol 8 [cytosol] → NADH [cytosol] + 3.8 H+ [cytosol] + 2-Demethylmenaquinone 8 [cytosol]

Genes: BPP43_RS01935, BPP43_RS06660, BPP43_RS00265, BPP43_RS06585, BPP43_RS03355, BPP43_RS01710